Galactose metabolism in an organism or community that the file does not name
Subsystem of bin24.mdl (vicru93/Community-scale-metabolic-modelling-in-AD), a genome-scale metabolic model of an organism or community that the file does not name. It holds 5 reactions and 18 genes.
The model file names no subsystems; reactions are grouped by the subsystem or pathway that their identifiers have in BiGG, VMH, KEGG or MetaCyc, so a group may be only a fragment of its pathway.

1. UDPglucose 4-epimerase (rxn00214_c0), EC 5.1.3.2
   UDP-glucose <-> UDP-galactose  (cytosol)
   Genes: bin24_SPAdes_re-assembly_contigs.fa_assembly.RAST.CDS.43_mRNA and bin24_SPAdes_re-assembly_contigs.fa_assembly.RAST.CDS.1318 and bin24_SPAdes_re-assembly_contigs.fa_assembly.RAST.CDS.43 and bin24_SPAdes_re-assembly_contigs.fa_assembly.RAST.CDS.1318_mRNA
   Rhea 22171; KEGG R00291; MetaNetX MNXR138907, MNXR105057

2. N-Acetyl-D-galactosamine 6-phosphate amidohydrolase (rxn03504_c0), EC 3.5.1.25
   H2O + N-Acetyl-D-galactosamine 6-phosphate <-> Acetate + D-Galactosamine 6-phosphate  (cytosol)
   Genes: bin24_SPAdes_re-assembly_contigs.fa_assembly.RAST.CDS.384 and bin24_SPAdes_re-assembly_contigs.fa_assembly.RAST.CDS.1322 and bin24_SPAdes_re-assembly_contigs.fa_assembly.RAST.CDS.384_mRNA and bin24_SPAdes_re-assembly_contigs.fa_assembly.RAST.CDS.1322_mRNA
   Rhea 18152, 18150; KEGG R05168; MetaNetX MNXR109369

3. ATP:D-galactose 1-phosphotransferase (rxn15121_c0), EC 2.7.1.6
   ATP + alpha-D-Galactose <-> ADP + H+ + D-Galactose 1-phosphate  (cytosol)
   Genes: bin24_SPAdes_re-assembly_contigs.fa_assembly.RAST.CDS.863 and bin24_SPAdes_re-assembly_contigs.fa_assembly.RAST.CDS.2036_mRNA and bin24_SPAdes_re-assembly_contigs.fa_assembly.RAST.CDS.863_mRNA and bin24_SPAdes_re-assembly_contigs.fa_assembly.RAST.CDS.2036
   Rhea 13556; KEGG R01092

4. Lactose galactohydrolase (rxn15230_c0), EC 3.2.1.23, 3.2.1.108
   H2O + LACT <-> Galactose + ALPHA-D-GLUCOSE  (cytosol)
   Genes: bin24_SPAdes_re-assembly_contigs.fa_assembly.RAST.CDS.817 and bin24_SPAdes_re-assembly_contigs.fa_assembly.RAST.CDS.439 and bin24_SPAdes_re-assembly_contigs.fa_assembly.RAST.CDS.1035 and bin24_SPAdes_re-assembly_contigs.fa_assembly.RAST.CDS.439_mRNA and bin24_SPAdes_re-assembly_contigs.fa_assembly.RAST.CDS.817_mRNA and bin24_SPAdes_re-assembly_contigs.fa_assembly.RAST.CDS.1035_mRNA
   KEGG R06098, R01678; MetaNetX MNXR101023

5. ATP:D-galactose 1-phosphotransferase (rxn00808_c0), EC 2.7.1.6
   ATP + Galactose -> ADP + H+ + D-Galactose 1-phosphate  (cytosol)
   Genes: bin24_SPAdes_re-assembly_contigs.fa_assembly.RAST.CDS.863 and bin24_SPAdes_re-assembly_contigs.fa_assembly.RAST.CDS.2036_mRNA and bin24_SPAdes_re-assembly_contigs.fa_assembly.RAST.CDS.863_mRNA and bin24_SPAdes_re-assembly_contigs.fa_assembly.RAST.CDS.2036
   KEGG R01092; MetaNetX MNXR99985